One subsystem of AGORA2 Bacillus cereus BAG3O 2, a genome-scale metabolic model of Bacillus cereus BAG3O 2, version 2.01: 21 reactions and 32 genes.

1. ATP:2-deoxy-5-hydroxymethylcytidine-5-diphosphate phosphotransferase
   2-Deoxy-5-hydroxymethylcytidine-5-diphosphate + ATP ⇌ 2-Deoxy-5-hydroxymethylcytidine-5-triphosphate + ADP  (cytosol)
   Genes: WP_000415883.1

2. Cytosine Deaminase, EC 3.5.4.1
   cytosine + H2O + H+ → Ammonium + uracil  (cytosol)
   Genes: IE1_RS05320
   Rhea 20608; KEGG R00974; MetaNetX MNXR96927

3. Pyrimidine-Nucleoside Phosphorylase (Uracil), EC 2.4.2.2, 2.4.2.3
   phosphate + Uridine ⇌ alpha-D-Ribose 1-phosphate + uracil  (cytosol)
   Genes: IE1_RS18770 or WP_001983022.1 or WP_001243069.1 or IE1_RS07340
   Rhea 24391; KEGG R01876; MetaNetX MNXR103377

4. pyrimidine nucleoside phosphorylase cytosine, EC 2.4.2.2
   cytosine + alpha-D-Ribose 1-phosphate ⇌ Cytidine + phosphate  (cytosol)
   Genes: WP_001243069.1 or IE1_RS07340 or IE1_RS18770 or WP_001983022.1
   MetaNetX MNXR4547

5. Cytidine Deaminase, EC 3.5.4.5
   Cytidine + H2O + H+ → Ammonium + Uridine  (cytosol)
   Genes: (WP_001086282.1 or IE1_RS18765 or WP_000516778.1 or IE1_RS06270) or IE1_RS06845
   Rhea 16072; KEGG R01878; MetaNetX MNXR97039

6. dCTP aminohydrolase (dUMP-forming)
   dCTP + 2 H2O → dUMP + Ammonium + Diphosphate  (cytosol)
   Genes: IE1_RS06270 or WP_000516778.1 or IE1_RS18765 or WP_001086282.1
   MetaNetX MNXR93919

7. 5-Nucleotidase (dUMP), EC 3.1.3.5, 3.1.3.89
   dUMP + H2O → Deoxyuridine + phosphate  (cytosol)
   Genes: IE1_RS07265 or IE1_RS12270
   Rhea 29358; KEGG R02102; MetaNetX MNXR102028

8. NAD dependent dihydoorotic acid dehydrogenase
   (S)-dihydroorotate + NAD+ → H+ + NADH + Orotate  (cytosol)
   Genes: 1053182.3.1645_10.peg or 1053182.3.1646_11.peg

9. Dihydropyrimidinase (5, 6-Dihydrouracil), EC 3.5.2.2
   5,6-dihydrouracil + H2O → N-carbamoyl-beta-alaninate + H+  (cytosol)
   Genes: IE1_RS27655 or IE1_RS10965 or IE1_RS17310 or IE1_RS11915 or IE1_RS22640
   Rhea 16124; KEGG R02269; MetaNetX MNXR97432

10. DUTP Diphosphatase, EC 3.6.1.-, 3.6.1.23, 3.6.1.9
   dUTP + H2O → dUMP + H+ + Diphosphate  (cytosol)
   Genes: (IE1_RS29250 or WP_000776937.1) or (WP_000796256.1 or IE1_RS14445 or WP_001110118.1 or IE1_RS20950 or IE1_RS26260 or IE1_RS24385)
   Rhea 10251; KEGG R02100; MetaNetX MNXR97822

11. 5-Methylcytosine aminohydrolase, EC 3.5.4.1
   5-Methylcytosine + H2O + H+ → Ammonium + Thymine  (cytosol)
   Genes: IE1_RS05320
   MetaNetX MNXR83288

12. 5, 6-Dihydrothymine:NAD+ Oxidoreductase, EC 1.3.1.1
   H+ + NADH + Thymine → 5,6-dihydrothymine + NAD+  (cytosol)
   Genes: IE1_RS13265 or WP_001228131.1
   KEGG R01414; MetaNetX MNXR105323

13. Dihydropyrimidinase (Dihydrothymine), EC 3.5.2.2
   5,6-dihydrothymine + H2O → 3-Ureidoisobutyrate + H+  (cytosol)
   Genes: IE1_RS17310 or IE1_RS11915 or IE1_RS10965 or IE1_RS27655 or IE1_RS22640
   MetaNetX MNXR97433

14. 5-Nucleotidase (UMP), EC 3.1.3.5
   H2O + UMP → phosphate + Uridine  (cytosol)
   Genes: IE1_RS12270 or IE1_RS07265
   Rhea 29362; KEGG R00963; MetaNetX MNXR102032

15. 5-Nucleotidase (CMP), EC 3.1.3.5, 3.1.3.91
   CMP + H2O → Cytidine + phosphate  (cytosol)
   Genes: IE1_RS07265 or IE1_RS12270
   Rhea 29370; KEGG R00511; MetaNetX MNXR102034

16. 5-Nucleotidase (dTMP), EC 3.1.3.35, 3.1.3.5, 3.1.3.89
   dTMP + H2O → phosphate + Thymidine  (cytosol)
   Genes: IE1_RS07265 or IE1_RS12270
   Rhea 11083; KEGG R01569; MetaNetX MNXR102035

17. 5, 6-Dihydrouracil:NAD+ Oxidoreductase, EC 1.3.1.1
   5,6-dihydrouracil + NAD+ → H+ + NADH + uracil  (cytosol)
   Genes: IE1_RS13265 or WP_001228131.1
   MetaNetX MNXR5810

18. dCMP deaminase irreversible
   dCMP + H2O + H+ → dUMP + Ammonium  (cytosol)
   Genes: IE1_RS06135

19. Deoxycytidine Deaminase, EC 3.5.4.5
   Deoxycytidine + H2O + H+ → Deoxyuridine + Ammonium  (cytosol)
   Genes: (WP_001086282.1 or IE1_RS18765 or WP_000516778.1 or IE1_RS06270) or IE1_RS06845
   Rhea 13436; KEGG R02485; MetaNetX MNXR97207

20. 5-Nucleotidase (dCMP), EC 3.1.3.5, 3.1.3.89
   dCMP + H2O → Deoxycytidine + phosphate  (cytosol)
   Genes: IE1_RS07265 or IE1_RS12270
   Rhea 29366; KEGG R01664; MetaNetX MNXR102033

21. ATP:Deoxycitidine 5-Phosphotransferase, EC 2.7.1.74
   ATP + Deoxycytidine → ADP + dCMP + H+  (cytosol)
   Genes: WP_001053585.1
   MetaNetX MNXR1459

Genes: WP_000415883.1, IE1_RS05320, WP_001086282.1, IE1_RS18765, WP_000516778.1, IE1_RS06270, IE1_RS06845, IE1_RS06135, 1053182.3.1645_10.peg, 1053182.3.1646_11.peg, IE1_RS27655, IE1_RS10965, IE1_RS17310, IE1_RS11915, IE1_RS22640, IE1_RS29250, WP_000776937.1, WP_000796256.1, IE1_RS14445, WP_001110118.1, IE1_RS20950, IE1_RS26260, IE1_RS24385, IE1_RS07265, IE1_RS12270, WP_001243069.1, IE1_RS07340, IE1_RS18770, WP_001983022.1, IE1_RS13265, WP_001228131.1, WP_001053585.1

Subsystem: Pyrimidine catabolism